AGORA2 Clostridioides difficile ATCC 43255: Tyrosine metabolism
Organism: Clostridioides difficile ATCC 43255
13 reactions and 35 genes.

1. 3, 4-Dihydroxyphenylethyleneglycol:NAD+ Oxidoreductase (34DHOXPEGOX), EC 1.1.1.1
   3,4-Dihydroxymandelaldehyde + H+ + NADH <=> 3,4-Dihydroxyphenylethyleneglycol + NAD+  (cytosol)
   Genes: UAB_RS0215865 or UAB_RS0202955 or UAB_RS0212940 or WP_009901770.1 or WP_003440005.1 or UAB_RS0216585 or WP_009902831.1 or UAB_RS0216065
   Rhea 31150; KEGG R04880; MetaNetX MNXR94833

2. 4-hydroxyphenylacetate decarboxylase (4HPHACDC), EC 4.1.1.83
   4-hydroxyphenylacetate => CO2 + p-Cresol  (cytosol)
   Genes: 499175.4.3445_39.peg or 499175.4.3446_40.peg

3. 2-iminoacetate synthase (2IMZS)
   S-Adenosyl-L-methionine + NADPH + L-tyrosine <=> 5-Deoxyadenosine + H+ + Iminoglycine + L-methionine + NADP+ + p-Cresol  (cytosol)
   Genes: 499175.4.1349.peg

4. Arogenate dehydrogenase (NAD+) (L_AROND), EC 1.3.1.43
   L-Arogenate + NAD+ <=> CO2 + NADH + L-tyrosine  (cytosol)
   Genes: 499175.4.1490_24.peg
   MetaNetX MNXR7251

5. Tyrosine Transaminase (TYRTA), EC 2.6.1.1, 2.6.1.5, 2.6.1.57, 2.6.1.9
   2-Oxoglutarate + L-tyrosine <=> 3-(4-hydroxyphenyl)pyruvate + L-glutamate  (cytosol)
   Genes: 499175.4.1148_20.peg or 499175.4.1881_21.peg or 499175.4.2006_16_21.peg or 499175.4.2006_16_21.peg or 499175.4.2114_21.peg or 499175.4.2131_20.peg or 499175.4.2467_21_16.peg or 499175.4.2467_21_16.peg or 499175.4.3056_21.peg or 499175.4.3398_21.peg or 499175.4.636_21.peg
   KEGG R00734; MetaNetX MNXR105000

6. indolepyruvate ferredoxin oxidoreductase (hydroxyphenylpyvurate) (IOR3), EC 1.2.7.8
   3-(4-hydroxyphenyl)pyruvate + CoA + Oxidized ferredoxin + H+ <=> CO2 + Reduced ferredoxin + 4-Hydroxyphenylacetyl-CoA  (cytosol)

7. phenylacetate-CoA ligase (hydroxyphenylacetate) (PACCOAL2r), EC 6.2.1.-
   4-hydroxyphenylacetate + ATP + CoA <=> AMP + 4-Hydroxyphenylacetyl-CoA + Diphosphate  (cytosol)

8. 3-Maleylpyruvate cis-trans-isomerase (MPTI)
   Maleylpyruvate <=> 3-Fumarylpyruvate  (cytosol)
   Genes: KNZ77_RS07645 [WP_009902572.1] or KNZ77_RS06590 [WP_009889131.1]

9. prephenate dehydrogenase (PPND), EC 1.3.1.12
   NAD+ + Prephenate => 3-(4-hydroxyphenyl)pyruvate + CO2 + NADH  (cytosol)
   Genes: 499175.4.1490_24.peg
   MetaNetX MNXR4402

10. PrephenateNADP+ oxidoreductase(decarboxylating) (PPND2), EC 1.3.1.13
   NADP+ + Prephenate => 3-(4-hydroxyphenyl)pyruvate + CO2 + NADPH  (cytosol)
   Genes: UAB_RS0210465 or KNZ77_RS09095 [WP_003428643.1]
   MetaNetX MNXR4403

11. ATP:[protein]-L-tyrosine O-phosphotransferase (receptor-type) (PTPT)
   ATP + H+ + Protein tyrosine <=> Protein Tyrosine Phosphate + ADP  (cytosol)
   Genes: KNZ77_RS12020 [WP_009890655.1] or KNZ77_RS00050 [WP_009892343.1] or WP_009903621.1 or WP_009902267.1 or WP_009902863.1 or WP_025992022.1

12. Catechol O-Methyltransferase (RE2124C), EC 2.1.1.6
   S-Adenosyl-L-methionine + Tyramine => N-methyltyraminium + S-Adenosyl-L-homocysteine + H+  (cytosol)
   Genes: UAB_RS0218435
   MetaNetX MNXR7608

13. Aldehyde Oxidase Tyrosine Metabolism (r0559), EC 1.2.3.1
   2,5-dihydroxybenzoate + Hydrogen peroxide + H+ <=> Gentisate aldehyde + H2O + O2  (cytosol)
   Genes: WP_009897245.1 or WP_009902982.1 or WP_009902987.1